A KEGG organism pathway
Organism: Actinacidiphila reveromycinica (Prokaryotes > Bacteria > Actinomycetota > Actinacidiphila)
Genes are placed on KEGG's reference pathway by orthology. The organism may not use every step.

[Reaction sequence 1]
1. beta-D-Glucose 6-phosphate => D-Glucono-1,5-lactone 6-phosphate. beta-D-Glucose 6-phosphate + NADP+ <=> D-Glucono-1,5-lactone 6-phosphate + NADPH + H+ (R02736, EC 1.1.1.363, 1.1.1.49). Catalysed by glucose-6-phosphate 1-dehydrogenase: RVR_2031, RVR_9965. Alternatively: beta-D-Glucose 6-phosphate + NAD+ <=> D-Glucono-1,5-lactone 6-phosphate + NADH + H+ (R10907, EC 1.1.1.363). Catalysed by glucose-6-phosphate 1-dehydrogenase: RVR_2031, RVR_9965.
2. D-Glucono-1,5-lactone 6-phosphate => 6-Phospho-D-gluconate. D-Glucono-1,5-lactone 6-phosphate + H2O <=> 6-Phospho-D-gluconate (R02035, EC 3.1.1.31). Catalysed by 6-phosphogluconolactonase: RVR_2033; 6-phosphogluconolactonase: RVR_8594, RVR_8702, RVR_8717, RVR_8721.
3. 6-Phospho-D-gluconate => D-Ribulose 5-phosphate. 6-Phospho-D-gluconate + NADP+ <=> D-Ribulose 5-phosphate + CO2 + NADPH + H+ (R01528, EC 1.1.1.44). Catalysed by 6-phosphogluconate dehydrogenase: RVR_5024, RVR_9875. Alternatively: 6-Phospho-D-gluconate + NAD+ <=> D-Ribulose 5-phosphate + CO2 + NADH + H+ (R10221, EC 1.1.1.343). Catalysed by 6-phosphogluconate dehydrogenase: RVR_5024, RVR_9875.
4. D-Ribulose 5-phosphate <=> D-Xylulose 5-phosphate (R01529, EC 5.1.3.1). Catalysed by ribulose-phosphate 3-epimerase: RVR_1060.
5. From the product of step 3: D-Ribulose 5-phosphate <=> D-Ribose 5-phosphate. D-Ribose 5-phosphate <=> D-Ribulose 5-phosphate (R01056, EC 5.3.1.6). Catalysed by ribose 5-phosphate isomerase B: RVR_3180.
6. D-Ribose 5-phosphate + D-Xylulose 5-phosphate <=> Sedoheptulose 7-phosphate + D-Glyceraldehyde 3-phosphate. Sedoheptulose 7-phosphate + D-Glyceraldehyde 3-phosphate <=> D-Ribose 5-phosphate + D-Xylulose 5-phosphate (R01641, EC 2.2.1.1). Catalysed by transketolase: RVR_2028, RVR_8158, RVR_8921.
7. Sedoheptulose 7-phosphate + D-Glyceraldehyde 3-phosphate <=> D-Erythrose 4-phosphate + D-Fructose 6-phosphate (R08575, EC 2.2.1.2). Catalysed by transaldolase: RVR_2030.
8. D-Erythrose 4-phosphate + D-Xylulose 5-phosphate <=> D-Fructose 6-phosphate + D-Glyceraldehyde 3-phosphate. D-Fructose 6-phosphate + D-Glyceraldehyde 3-phosphate <=> D-Erythrose 4-phosphate + D-Xylulose 5-phosphate (R01067, EC 2.2.1.1). Catalysed by transketolase: RVR_2028, RVR_8158, RVR_8921.
9. D-Fructose 6-phosphate <=> alpha-D-Glucose 6-phosphate. alpha-D-Glucose 6-phosphate <=> D-Fructose 6-phosphate (R13199, EC 5.3.1.9). Catalysed by glucose-6-phosphate isomerase: RVR_2035.
10. alpha-D-Glucose 6-phosphate <=> beta-D-Glucose 6-phosphate (R02739, EC 5.3.1.9). Catalysed by glucose-6-phosphate isomerase: RVR_2035.

[Reaction sequence 2]
1. alpha-D-Glucose => alpha-D-Glucose 6-phosphate. ATP + alpha-D-Glucose <=> ADP + alpha-D-Glucose 6-phosphate (R01786, EC 2.7.1.2). Catalysed by glucokinase: RVR_2279, RVR_4007, RVR_8151, RVR_9228. Alternatively: Polyphosphate + alpha-D-Glucose <=> Polyphosphate + alpha-D-Glucose 6-phosphate (R02189, EC 2.7.1.63). Catalysed by polyphosphate glucokinase: RVR_6595.
2. alpha-D-Glucose 6-phosphate <=> D-Fructose 6-phosphate. Reaction R13199 (RVR_2035), as in step 9 of reaction sequence 1.
3. D-Fructose 6-phosphate => D-Fructose 1,6-bisphosphate. ATP + D-Fructose 6-phosphate <=> ADP + D-Fructose 1,6-bisphosphate (R00756, EC 2.7.1.11). Catalysed by ATP-dependent phosphofructokinase / diphosphate-dependent phosphofructokinase: RVR_159, RVR_7248.
4. D-Fructose 1,6-bisphosphate <=> Glycerone phosphate + D-Glyceraldehyde 3-phosphate (R01068, EC 4.1.2.13). Catalysed by fructose-bisphosphate aldolase, class II: RVR_3287, RVR_5580.
5. Glycerone phosphate <=> D-Glyceraldehyde 3-phosphate. D-Glyceraldehyde 3-phosphate <=> Glycerone phosphate (R01015, EC 5.3.1.1). Catalysed by triosephosphate isomerase (TIM): RVR_2043.
6. D-Glyceraldehyde 3-phosphate <=> 3-Phospho-D-glyceroyl phosphate. D-Glyceraldehyde 3-phosphate + Orthophosphate + NAD+ <=> 3-Phospho-D-glyceroyl phosphate + NADH + H+ (R01061, EC 1.2.1.12). Catalysed by glyceraldehyde 3-phosphate dehydrogenase (phosphorylating): RVR_2046, RVR_3224.
7. 3-Phospho-D-glyceroyl phosphate <=> 3-Phospho-D-glycerate. ATP + 3-Phospho-D-glycerate <=> ADP + 3-Phospho-D-glyceroyl phosphate (R01512, EC 2.7.2.3). Catalysed by phosphoglycerate kinase: RVR_2045.
8. 3-Phospho-D-glycerate <=> 2-Phospho-D-glycerate. 2-Phospho-D-glycerate <=> 3-Phospho-D-glycerate (R01518, EC 5.4.2.11). Catalysed by 2,3-bisphosphoglycerate-dependent phosphoglycerate mutase: RVR_5745.
9. 2-Phospho-D-glycerate <=> Phosphoenolpyruvate. 2-Phospho-D-glycerate <=> Phosphoenolpyruvate + H2O (R00658, EC 4.2.1.11). Catalysed by enolase 1/2/3: RVR_3650.
10. Phosphoenolpyruvate => Pyruvate. ATP + Pyruvate <=> ADP + Phosphoenolpyruvate (R00200, EC 2.7.1.40). Catalysed by pyruvate kinase: RVR_2134, RVR_7243.

[Reaction sequence 3]
1. Acetyl-CoA + Oxaloacetate <=> Citrate. Citrate + CoA <=> Acetyl-CoA + H2O + Oxaloacetate (R00351, EC 2.3.3.1). Catalysed by citrate synthase: RVR_3291, RVR_3927, RVR_9118, RVR_9120.
2. Citrate => Isocitrate. Citrate <=> cis-Aconitate + H2O (R01325, EC 4.2.1.3). Catalysed by aconitate hydratase A / 2-methylisocitrate dehydratase: RVR_7933. Then: Isocitrate <=> cis-Aconitate + H2O (R01900, EC 4.2.1.3). Catalysed by aconitate hydratase A / 2-methylisocitrate dehydratase: RVR_7933. Alternatively: Citrate <=> Isocitrate (R01324, EC 4.2.1.3). Catalysed by aconitate hydratase A / 2-methylisocitrate dehydratase: RVR_7933.
3. Isocitrate => 2-Oxoglutarate. Isocitrate + NADP+ <=> Oxalosuccinate + NADPH + H+ (R01899, EC 1.1.1.42). Catalysed by isocitrate dehydrogenase: RVR_1215. Then: Oxalosuccinate <=> 2-Oxoglutarate + CO2 (R00268, EC 1.1.1.42). Catalysed by isocitrate dehydrogenase: RVR_1215. Alternatively: Isocitrate + NADP+ <=> 2-Oxoglutarate + CO2 + NADPH + H+ (R00267, EC 1.1.1.42). Catalysed by isocitrate dehydrogenase: RVR_1215.
4. 2-Oxoglutarate + Enzyme N6-(lipoyl)lysine => [Dihydrolipoyllysine-residue succinyltransferase] S-succinyldihydrolipoyllysine. 2-Oxoglutarate + Thiamin diphosphate <=> 3-Carboxy-1-hydroxypropyl-ThPP + CO2 (R00621, EC 1.2.4.2). Catalysed by multifunctional 2-oxoglutarate metabolism enzyme: RVR_6904. Then: 3-Carboxy-1-hydroxypropyl-ThPP + Enzyme N6-(lipoyl)lysine <=> [Dihydrolipoyllysine-residue succinyltransferase] S-succinyldihydrolipoyllysine + Thiamin diphosphate (R03316, EC 1.2.4.2). Catalysed by multifunctional 2-oxoglutarate metabolism enzyme: RVR_6904. Alternatively: 2-Oxoglutarate + Enzyme N6-(lipoyl)lysine <=> [Dihydrolipoyllysine-residue succinyltransferase] S-succinyldihydrolipoyllysine + CO2 (R01700, EC 1.2.4.2). Catalysed by multifunctional 2-oxoglutarate metabolism enzyme: RVR_6904.
5. [Dihydrolipoyllysine-residue succinyltransferase] S-succinyldihydrolipoyllysine => Succinyl-CoA + Enzyme N6-(dihydrolipoyl)lysine. Succinyl-CoA + Enzyme N6-(dihydrolipoyl)lysine <=> CoA + [Dihydrolipoyllysine-residue succinyltransferase] S-succinyldihydrolipoyllysine (R02570, EC 2.3.1.61). Catalysed by multifunctional 2-oxoglutarate metabolism enzyme: RVR_6904.
6. Enzyme N6-(dihydrolipoyl)lysine => Enzyme N6-(lipoyl)lysine. Enzyme N6-(dihydrolipoyl)lysine + NAD+ <=> Enzyme N6-(lipoyl)lysine + NADH + H+ (R07618, EC 1.8.1.4). Catalysed by dihydrolipoyl dehydrogenase: RVR_2353.
  Alternative to steps 4-5: 2-Oxoglutarate <=> Succinyl-CoA. 2 Reduced ferredoxin + Succinyl-CoA + CO2 + 2 H+ <=> 2 Oxidized ferredoxin + 2-Oxoglutarate + CoA (R01197, EC 1.2.7.11, 1.2.7.3). Catalysed by 2-oxoglutarate/2-oxoacid ferredoxin oxidoreductase subunit alpha: RVR_6072; 2-oxoglutarate/2-oxoacid ferredoxin oxidoreductase subunit beta: RVR_6070.
7. Succinyl-CoA <=> Succinate. ATP + Succinate + CoA <=> ADP + Orthophosphate + Succinyl-CoA (R00405, EC 6.2.1.5). Catalysed by succinyl-CoA synthetase alpha subunit: RVR_6341; succinyl-CoA synthetase beta subunit: RVR_6340.
8. Succinate <=> Fumarate. Quinone + Succinate <=> Hydroquinone + Fumarate (R02164, EC 1.3.5.1). Catalysed by succinate dehydrogenase flavoprotein subunit: RVR_6387, RVR_6654, RVR_823; succinate dehydrogenase iron-sulfur subunit: RVR_6386, RVR_6652, RVR_822; succinate dehydrogenase cytochrome b subunit: RVR_6389, RVR_825; succinate dehydrogenase membrane anchor subunit: RVR_6388.
9. Fumarate <=> (S)-Malate. (S)-Malate <=> Fumarate + H2O (R01082, EC 4.2.1.2). Catalysed by fumarate hydratase, class I: RVR_6580; fumarate hydratase, class II: RVR_6568.
10. (S)-Malate <=> Oxaloacetate. (S)-Malate + NAD+ <=> Oxaloacetate + NADH + H+ (R00342, EC 1.1.1.37). Catalysed by malate dehydrogenase: RVR_6357.

[Reaction sequence 4]
1. Glycine + Lipoylprotein <=> [Protein]-S8-aminomethyldihydrolipoyllysine + CO2 (R03425, EC 1.4.4.2). Catalysed by glycine cleavage system P protein (glycine dehydrogenase): RVR_9378.
2. [Protein]-S8-aminomethyldihydrolipoyllysine + Tetrahydrofolate <=> Dihydrolipoylprotein + 5,10-Methylenetetrahydrofolate + Ammonia (R04125, EC 2.1.2.10). Catalysed by glycine cleavage system T protein (aminomethyltransferase): RVR_7378.
3. Dihydrolipoylprotein => Lipoylprotein. Dihydrolipoylprotein + NAD+ <=> Lipoylprotein + NADH + H+ (R03815, EC 1.8.1.4). Catalysed by dihydrolipoyl dehydrogenase: RVR_2353.
4. From the substrate of step 2: Glycine + Tetrahydrofolate => Ammonia + 5,10-Methylenetetrahydrofolate. Glycine + Tetrahydrofolate + NAD+ <=> 5,10-Methylenetetrahydrofolate + Ammonia + CO2 + NADH + H+ (R01221, EC 1.4.1.27). Catalysed by glycine cleavage system P protein (glycine dehydrogenase): RVR_9378; dihydrolipoyl dehydrogenase: RVR_2353; glycine cleavage system T protein (aminomethyltransferase): RVR_7378; glycine cleavage system H protein: RVR_7377.

[Reaction sequence 5]
1. 3-Phospho-D-glycerate => 3-Phosphonooxypyruvate. 3-Phospho-D-glycerate + NAD+ <=> 3-Phosphonooxypyruvate + NADH + H+ (R01513, EC 1.1.1.95). Catalysed by D-3-phosphoglycerate dehydrogenase / 2-oxoglutarate reductase: RVR_8028.
2. 3-Phosphonooxypyruvate => O-Phospho-L-serine. O-Phospho-L-serine + 2-Oxoglutarate <=> 3-Phosphonooxypyruvate + L-Glutamate (R04173, EC 2.6.1.52). Catalysed by phosphoserine aminotransferase: RVR_3930.
3. O-Phospho-L-serine => L-Serine. O-Phospho-L-serine + H2O <=> L-Serine + Orthophosphate (R00582, EC 3.1.3.3). Catalysed by phosphoserine phosphatase: RVR_1880.

[Reaction sequence 6]
1. Propanoyl-CoA => (S)-Methylmalonyl-CoA. ATP + Propanoyl-CoA + HCO3- <=> ADP + Orthophosphate + (S)-Methylmalonyl-CoA (R01859, EC 6.4.1.3). Catalysed by propionyl-CoA carboxylase beta subunit: RVR_1749; acetyl-CoA/propionyl-CoA/long-chain acyl-CoA carboxylase, biotin carboxylase, biotin carboxyl carrier protein: RVR_6459; propionyl-CoA/long-chain acyl-CoA carboxylase carboxyl transferase subunit: RVR_6465; acyl-CoA carboxylase epsilon subunit: accE (RVR_6464).
2. (S)-Methylmalonyl-CoA => (R)-Methylmalonyl-CoA. (R)-Methylmalonyl-CoA <=> (S)-Methylmalonyl-CoA (R02765, EC 5.1.99.1). Catalysed by methylmalonyl-CoA/ethylmalonyl-CoA epimerase: RVR_7217.
3. (R)-Methylmalonyl-CoA <=> Succinyl-CoA (R00833, EC 5.4.99.2). Catalysed by methylmalonyl-CoA mutase: RVR_652, RVR_654.

[Reaction sequence 7]
1. Acetyl-CoA <=> Acetyl phosphate. Acetyl-CoA + Orthophosphate <=> CoA + Acetyl phosphate (R00230, EC 2.3.1.8). Catalysed by phosphate acetyltransferase: RVR_7244.
2. Acetyl phosphate <=> Acetate. ATP + Acetate <=> ADP + Acetyl phosphate (R00315, EC 2.7.2.1). Catalysed by acetate kinase: RVR_7246.

[Reaction sequence 8 (genes listed for only part of it)]
1. CO2 + D-Ribulose 1,5-bisphosphate => 3-Phospho-D-glycerate. Reaction R00024. No gene is listed for this step.
2. 3-Phospho-D-glycerate <=> 3-Phospho-D-glyceroyl phosphate. Reaction R01512 (RVR_2045), as in step 7 of reaction sequence 2.
3. 3-Phospho-D-glyceroyl phosphate <=> D-Glyceraldehyde 3-phosphate. Reaction R01061 (RVR_2046, RVR_3224), as in step 6 of reaction sequence 2.
4. D-Glyceraldehyde 3-phosphate <=> Glycerone phosphate. Reaction R01015 (RVR_2043), as in step 5 of reaction sequence 2.
5. D-Glyceraldehyde 3-phosphate + Glycerone phosphate <=> D-Fructose 1,6-bisphosphate. Reaction R01068 (RVR_3287, RVR_5580), as in step 4 of reaction sequence 2.
6. D-Fructose 1,6-bisphosphate => D-Fructose 6-phosphate. D-Fructose 1,6-bisphosphate + H2O <=> D-Fructose 6-phosphate + Orthophosphate (R00762, EC 3.1.3.11). Catalysed by fructose-1,6-bisphosphatase II: RVR_6587.
7. D-Fructose 6-phosphate + D-Glyceraldehyde 3-phosphate <=> D-Erythrose 4-phosphate + D-Xylulose 5-phosphate. Reaction R01067 (RVR_2028, RVR_8158, RVR_8921), as in step 8 of reaction sequence 1.
8. D-Erythrose 4-phosphate + Glycerone phosphate => Sedoheptulose 1,7-bisphosphate. Sedoheptulose 1,7-bisphosphate <=> Glycerone phosphate + D-Erythrose 4-phosphate (R01829, EC 4.1.2.13). Catalysed by fructose-bisphosphate aldolase, class II: RVR_3287, RVR_5580.
9. From the product of step 7: D-Erythrose 4-phosphate + D-Fructose 6-phosphate <=> Sedoheptulose 7-phosphate + D-Glyceraldehyde 3-phosphate. Reaction R08575 (RVR_2030), as in step 7 of reaction sequence 1.
10. From the product of step 8: Sedoheptulose 1,7-bisphosphate => Sedoheptulose 7-phosphate. Reaction R01845. No gene is listed for this step.
11. Sedoheptulose 7-phosphate + D-Glyceraldehyde 3-phosphate <=> D-Ribose 5-phosphate + D-Xylulose 5-phosphate. Reaction R01641 (RVR_2028, RVR_8158, RVR_8921), as in step 6 of reaction sequence 1.
12. D-Ribose 5-phosphate <=> D-Ribulose 5-phosphate. Reaction R01056 (RVR_3180), as in step 5 of reaction sequence 1.
13. From the product of step 11: D-Xylulose 5-phosphate <=> D-Ribulose 5-phosphate. Reaction R01529 (RVR_1060), as in step 4 of reaction sequence 1.
14. D-Ribulose 5-phosphate => D-Ribulose 1,5-bisphosphate. Reaction R01523. No gene is listed for this step.

[Reaction sequence 9 (genes listed for only part of it)]
1. Acetyl-CoA <=> Pyruvate. 2 Reduced ferredoxin + Acetyl-CoA + CO2 + 2 H+ <=> 2 Oxidized ferredoxin + Pyruvate + CoA (R01196, EC 1.2.7.11). Catalysed by 2-oxoglutarate/2-oxoacid ferredoxin oxidoreductase subunit alpha: RVR_6072; 2-oxoglutarate/2-oxoacid ferredoxin oxidoreductase subunit beta: RVR_6070.
2. Pyruvate => Phosphoenolpyruvate. ATP + Pyruvate + Orthophosphate <=> AMP + Phosphoenolpyruvate + Diphosphate (R00206, EC 2.7.9.1). Catalysed by pyruvate, orthophosphate dikinase: RVR_2996.
3. Phosphoenolpyruvate => Oxaloacetate. Orthophosphate + Oxaloacetate <=> H2O + Phosphoenolpyruvate + CO2 (R00345, EC 4.1.1.31). Catalysed by phosphoenolpyruvate carboxylase: RVR_3691.
4. Oxaloacetate <=> (S)-Malate. Reaction R00342 (RVR_6357), as in step 10 of reaction sequence 3.
5. (S)-Malate <=> Fumarate. Reaction R01082 (RVR_6580, RVR_6568), as in step 9 of reaction sequence 3.
6. Fumarate <=> Succinate. Reaction R02164 (RVR_6387, RVR_6654, RVR_823, RVR_6386, RVR_6652, RVR_822, RVR_6389, RVR_825, RVR_6388), as in step 8 of reaction sequence 3.
7. Succinate <=> Succinyl-CoA. Reaction R00405 (RVR_6341, RVR_6340), as in step 7 of reaction sequence 3.
8. Succinyl-CoA <=> 2-Oxoglutarate. Reaction R01197 (RVR_6072, RVR_6070), as in the alternative to steps 4-5 of reaction sequence 3.
9. 2-Oxoglutarate <=> Isocitrate. Reaction R00267 (RVR_1215), as in step 3 of reaction sequence 3.
10. Isocitrate => cis-Aconitate. Reaction R01900 (RVR_7933), as in step 2 of reaction sequence 3.
11. cis-Aconitate => Citrate. Reaction R01325 (RVR_7933), as in step 2 of reaction sequence 3.
12. Citrate => (3S)-Citryl-CoA. Reaction R01322. No gene is listed for this step.
13. (3S)-Citryl-CoA => Oxaloacetate + Acetyl-CoA. Reaction R00354. No gene is listed for this step.

[Reaction sequence 10 (genes listed for only part of it)]
1. Glycine => L-Serine. 5,10-Methylenetetrahydrofolate + Glycine + H2O <=> Tetrahydrofolate + L-Serine (R00945, EC 2.1.2.1). Catalysed by glycine hydroxymethyltransferase: RVR_7375, RVR_9107.
2. L-Serine => Hydroxypyruvate. Reaction R00588. No gene is listed for this step.
3. Hydroxypyruvate => D-Glycerate. Reaction R01388. No gene is listed for this step.
4. D-Glycerate => 2-Phospho-D-glycerate. Reaction R08572. No gene is listed for this step.
5. 2-Phospho-D-glycerate <=> Phosphoenolpyruvate. Reaction R00658 (RVR_3650), as in step 9 of reaction sequence 2.
6. Phosphoenolpyruvate => Oxaloacetate. Reaction R00345 (RVR_3691), as in step 3 of reaction sequence 9.
7. Oxaloacetate <=> (S)-Malate. Reaction R00342 (RVR_6357), as in step 10 of reaction sequence 3.
8. (S)-Malate => L-Malyl-CoA. Reaction R01256. No gene is listed for this step.
9. L-Malyl-CoA <=> Glyoxylate. L-Malyl-CoA <=> Acetyl-CoA + Glyoxylate (R00473, EC 4.1.3.24). Catalysed by malyl-CoA/(S)-citramalyl-CoA lyase: RVR_7447.
10. Glyoxylate => Glycine. Reaction R00588. No gene is listed for this step.

[Reaction sequence 11 (genes listed for only part of it)]
1. D-Gluconic acid => 2-Dehydro-3-deoxy-D-gluconate. Reaction R01538. No gene is listed for this step.
2. 2-Dehydro-3-deoxy-D-gluconate => 2-Dehydro-3-deoxy-6-phospho-D-gluconate. ATP + 2-Dehydro-3-deoxy-D-gluconate <=> ADP + 2-Dehydro-3-deoxy-6-phospho-D-gluconate (R01541, EC 2.7.1.45). Catalysed by 2-dehydro-3-deoxygluconokinase: RVR_6524.
3. 2-Dehydro-3-deoxy-6-phospho-D-gluconate <=> D-Glyceraldehyde 3-phosphate + Pyruvate (R05605, EC 4.1.2.14). Catalysed by 2-dehydro-3-deoxyphosphogluconate aldolase / (4S)-4-hydroxy-2-oxoglutarate aldolase: RVR_2741, RVR_8138.
4. D-Glyceraldehyde 3-phosphate <=> 3-Phospho-D-glyceroyl phosphate. Reaction R01061 (RVR_2046, RVR_3224), as in step 6 of reaction sequence 2.
5. 3-Phospho-D-glyceroyl phosphate <=> 3-Phospho-D-glycerate. Reaction R01512 (RVR_2045), as in step 7 of reaction sequence 2.

[Further reactions]
  Acetyl-CoA => Malonyl-CoA. ATP + Acetyl-CoA + HCO3- <=> ADP + Orthophosphate + Malonyl-CoA (R00742, EC 6.4.1.2). Catalysed by acetyl-CoA/propionyl-CoA/long-chain acyl-CoA carboxylase, biotin carboxylase, biotin carboxyl carrier protein: RVR_6459.
  3-Hydroxypropionyl-CoA => Propenoyl-CoA. 3-Hydroxypropionyl-CoA <=> Propenoyl-CoA + H2O (R03045, EC 4.2.1.17). Catalysed by 3-hydroxyacyl-CoA dehydrogenase / enoyl-CoA hydratase / 3-hydroxybutyryl-CoA epimerase: RVR_9135.
  Propanoyl-CoA <=> L-erythro-3-Methylmalyl-CoA. Propanoyl-CoA + Glyoxylate <=> L-erythro-3-Methylmalyl-CoA (R00934, EC 4.1.3.24). Catalysed by malyl-CoA/(S)-citramalyl-CoA lyase: RVR_7447.
  (3S)-Citramalyl-CoA <=> Acetyl-CoA + Pyruvate (R00237, EC 4.1.3.25). Catalysed by malyl-CoA/(S)-citramalyl-CoA lyase: RVR_7447.
  Crotonoyl-CoA <=> (S)-3-Hydroxybutanoyl-CoA. (S)-3-Hydroxybutanoyl-CoA <=> Crotonoyl-CoA + H2O (R03026, EC 4.2.1.150, 4.2.1.17). Catalysed by short-chain-enoyl-CoA hydratase: RVR_9556; 3-hydroxyacyl-CoA dehydrogenase / enoyl-CoA hydratase / 3-hydroxybutyryl-CoA epimerase: RVR_9135.
  (S)-3-Hydroxybutanoyl-CoA <=> Acetoacetyl-CoA. (S)-3-Hydroxybutanoyl-CoA + NAD+ <=> Acetoacetyl-CoA + NADH + H+ (R01975, EC 1.1.1.35). Catalysed by 3-hydroxyacyl-CoA dehydrogenase / enoyl-CoA hydratase / 3-hydroxybutyryl-CoA epimerase: RVR_9135.
  Acetoacetyl-CoA <=> Acetyl-CoA. 2 Acetyl-CoA <=> CoA + Acetoacetyl-CoA (R00238, EC 2.3.1.9). Catalysed by acetyl-CoA C-acetyltransferase: RVR_3645, RVR_6013, RVR_7218, RVR_8704, RVR_9133.
  (2S)-Ethylmalonyl-CoA <=> (2R)-Ethylmalonyl-CoA (R09979, EC 5.1.99.1). Catalysed by methylmalonyl-CoA/ethylmalonyl-CoA epimerase: RVR_7217.
  (2R)-Ethylmalonyl-CoA <=> (2S)-Methylsuccinyl-CoA (R09292, EC 5.4.99.63). Catalysed by ethylmalonyl-CoA mutase: RVR_8199.
  Hydrogen peroxide => Oxygen. 2 Hydrogen peroxide <=> Oxygen + 2 H2O (R00009, EC 1.11.1.6). Catalysed by catalase: RVR_279.
  Acetate => Acetyl-CoA. ATP + Acetate + CoA <=> AMP + Diphosphate + Acetyl-CoA (R00235, EC 6.2.1.1). Catalysed by acetyl-CoA synthetase: RVR_5596, RVR_8108.
  10-Formyltetrahydrofolate => 5,10-Methenyltetrahydrofolate. 5,10-Methenyltetrahydrofolate + H2O <=> 10-Formyltetrahydrofolate + H+ (R01655, EC 3.5.4.9). Catalysed by methenyltetrahydrofolate cyclohydrolase: RVR_9551.
  Propanoyl-CoA => Propenoyl-CoA. Propanoyl-CoA + Oxygen <=> Propenoyl-CoA + Hydrogen peroxide (R12356, EC 1.3.3.6). Catalysed by acyl-CoA oxidase: RVR_4610.
  3-Oxopropanoate => Acetyl-CoA. 3-Oxopropanoate + CoA + NAD+ <=> Acetyl-CoA + CO2 + NADH + H+ (R00705, EC 1.2.1.18, 1.2.1.27). Catalysed by malonate-semialdehyde dehydrogenase (acetylating) / methylmalonate-semialdehyde dehydrogenase: RVR_7593.
  3-Oxopropanoate => Acetyl-CoA. 3-Oxopropanoate + CoA + NADP+ <=> Acetyl-CoA + CO2 + NADPH + H+ (R00706, EC 1.2.1.18). Catalysed by malonate-semialdehyde dehydrogenase (acetylating) / methylmalonate-semialdehyde dehydrogenase: RVR_7593.
  O-Acetyl-L-serine + Hydrogen sulfide => L-Cysteine. O-Acetyl-L-serine + Hydrogen sulfide <=> L-Cysteine + Acetate (R00897, EC 2.5.1.47). Catalysed by cysteine synthase: RVR_3772.
  D-Ribose 5-phosphate <=> 5-Phospho-alpha-D-ribose 1-diphosphate. ATP + D-Ribose 5-phosphate <=> AMP + 5-Phospho-alpha-D-ribose 1-diphosphate (R01049, EC 2.7.6.1). Catalysed by ribose-phosphate pyrophosphokinase: RVR_3702.
  (Z)-But-2-ene-1,2,3-tricarboxylate <=> (2S,3R)-3-Hydroxybutane-1,2,3-tricarboxylate. (2S,3R)-3-Hydroxybutane-1,2,3-tricarboxylate <=> (Z)-But-2-ene-1,2,3-tricarboxylate + H2O (R04425, EC 4.2.1.99). Catalysed by aconitate hydratase A / 2-methylisocitrate dehydratase: RVR_7933.
  (S)-Malate <=> Acetyl-CoA + Glyoxylate. (S)-Malate + CoA <=> Acetyl-CoA + H2O + Glyoxylate (R00472, EC 2.3.3.9). Catalysed by malate synthase: RVR_8120.
  Pyruvate => Acetyl-CoA. Pyruvate + CoA + NAD+ <=> Acetyl-CoA + CO2 + NADH + H+ (R00209, EC 1.2.1.104). Catalysed by pyruvate dehydrogenase E1 component subunit alpha: RVR_1712; pyruvate dehydrogenase E1 component subunit beta: RVR_1713; pyruvate dehydrogenase E1 component: RVR_2358, RVR_2837; dihydrolipoyl dehydrogenase: RVR_2353; pyruvate dehydrogenase E2 component (dihydrolipoyllysine-residue acetyltransferase): RVR_1714, RVR_2354.
  Crotonoyl-CoA => Butanoyl-CoA. Butanoyl-CoA + NAD+ <=> Crotonoyl-CoA + NADH + H+ (R01171, EC 1.3.1.44). Catalysed by enoyl-[acyl-carrier protein] reductase / trans-2-enoyl-CoA reductase (NAD+): RVR_2085.
  Butanoyl-CoA => Crotonoyl-CoA. Butanoyl-CoA + FAD <=> FADH2 + Crotonoyl-CoA (R01175, EC 1.3.3.6). Catalysed by acyl-CoA oxidase: RVR_4610.
  Crotonoyl-CoA => Butanoyl-CoA. Butanoyl-CoA + NADP+ <=> Crotonoyl-CoA + NADPH + H+ (R09738, EC 1.3.1.86). Catalysed by crotonyl-CoA reductase: RVR_8200, revT (RVR_8618), RVR_8766.
  (S)-3-Hydroxybutanoyl-CoA <=> Acetoacetyl-CoA. (S)-3-Hydroxybutanoyl-CoA + NADP+ <=> Acetoacetyl-CoA + NADPH + H+ (R01976, EC 1.1.1.157). Catalysed by 3-hydroxybutyryl-CoA dehydrogenase: RVR_1226, RVR_5097, RVR_7196, RVR_8205.
  2-Oxoglutarate => Succinyl-CoA. 2-Oxoglutarate + CoA + NAD+ <=> Succinyl-CoA + CO2 + NADH + H+ (R08549, EC 1.2.1.105). Catalysed by dihydrolipoyl dehydrogenase: RVR_2353; multifunctional 2-oxoglutarate metabolism enzyme: RVR_6904.
  alpha-D-Glucose 6-phosphate <=> beta-D-Fructose 6-phosphate (R02740, EC 5.3.1.9). Catalysed by glucose-6-phosphate isomerase: RVR_2035.
  L-Serine => Ammonia + Pyruvate. L-Serine <=> Pyruvate + Ammonia (R00220, EC 4.3.1.17, 4.3.1.19). Catalysed by L-serine dehydratase: RVR_7373; threonine dehydratase: RVR_6493, RVR_9404.
  Formate => CO2. Formate + NAD+ <=> H+ + CO2 + NADH (R00519, EC 1.17.1.9). Catalysed by formate dehydrogenase major subunit: RVR_416; formate dehydrogenase iron-sulfur subunit: RVR_414.
  D-Gluconic acid => 6-Phospho-D-gluconate. ATP + D-Gluconic acid <=> ADP + 6-Phospho-D-gluconate (R01737, EC 2.7.1.12). Catalysed by gluconokinase: RVR_1755.
  Formaldehyde => Formate. Formaldehyde + NAD+ + H2O <=> Formate + NADH + H+ (R00604, EC 1.2.1.46). Catalysed by glutathione-independent formaldehyde dehydrogenase: RVR_4771.
  Formaldehyde => Formate. S-(Hydroxymethyl)glutathione + NAD+ <=> S-Formylglutathione + NADH + H+ (R06983, EC 1.1.1.284). Catalysed by S-(hydroxymethyl)glutathione dehydrogenase / alcohol dehydrogenase: RVR_1776.

The pathway described above: Carbon metabolism - Actinacidiphila reveromycinica
KEGG pathway arev01200
Class: Pathway map

[Modules complete in this genome]
  Serine biosynthesis, glycerate-3P => serine (M00020)
  Citrate cycle, first carbon oxidation, oxaloacetate => 2-oxoglutarate (M00010)
  Citrate cycle, second carbon oxidation, 2-oxoglutarate => oxaloacetate (M00011)
  Glycolysis, core module involving three-carbon compounds (M00002)
  Pentose phosphate pathway (Pentose phosphate cycle) (M00004)
  PRPP biosynthesis, ribose-5P => PRPP (M00005)
  Pentose phosphate pathway, oxidative phase, glucose-6P => ribulose-5P (M00006)
  Glycolysis (Embden-Meyerhof pathway), glucose => pyruvate (M00001)
  Pentose phosphate pathway, non-oxidative phase, fructose-6P => ribose-5P (M00007)
  Citrate cycle (TCA cycle, Krebs cycle) (M00009)
  Propanoyl-CoA metabolism, propanoyl-CoA => succinyl-CoA (M00741)
  Glycine cleavage system (M00621)
  Phosphate acetyltransferase-acetate kinase pathway, acetyl-CoA => acetate (M00579)
  CAM (Crassulacean acid metabolism), dark (M00168)
  Pyruvate oxidation, pyruvate => acetyl-CoA (M00307)
